Reactions with no subsystem in Bacteroides sp.
Subsystem of Bacteroides sp. 1_1_6 (cgj-tang/MAMBO_MCMC_run), a genome-scale metabolic model of Bacteroides sp.. It holds 15 reactions and 16 genes.

- 2-Carboxy-2,5-dihydro-5-oxofuran-2-acetate + proton -> 5-Oxo-4,5-dihydrofuran-2-acetate + carbon dioxide in the cytosol. 4-carboxymuconolactone decarboxylase (EC 4.1.1.44), encoded by 0000000.0.peg.4431 and 0000000.0.peg.4432.
- Pyridoxamine <-> in the extracellular. exchange reaction for Pyridoxamine, encoded by 469586.3.peg.2701.
- Pyridoxal <-> in the extracellular. exchange reaction for Pyridoxal, encoded by 469586.3.peg.2701.
- Pyridoxine <-> in the extracellular. exchange reaction for Pyridoxine, encoded by 469586.3.peg.2701.
- D-erythro-3-Methylmalate + Nicotinamide adenine dinucleotide -> 2-Oxobutanoate + carbon dioxide + Nicotinamide adenine dinucleotide - reduced in the cytosol. (2R,3S)-3-methylmalate:NAD+ oxidoreductase, no gene assigned.
- carbon dioxide + Reduced ferredoxin + Succinyl-CoA <-> 2-Oxoglutarate + Coenzyme A + Oxidized ferredoxin + proton in the cytosol. 2-oxoglutarate synthase (rev) (EC 1.2.7.3), encoded by (469586.3.peg.1458 and 469586.3.peg.1459) or (469586.3.peg.826 and 469586.3.peg.827 and 469586.3.peg.829 and 469586.3.peg.830).
- Nicotinamide adenine dinucleotide phosphate + Protein dithiol <-> proton + Nicotinamide adenine dinucleotide phosphate - reduced + Protein disulfide in the cytosol. NADPH protein-disulfide oxidoreductase, encoded by 0000000.0.peg.19.
- 5-Hydroxyisourate + Water <-> (R)-Allantoin + carbon dioxide in the cytosol. RE3351C, no gene assigned.
- ATP + D-glycerate -> 3-Phospho-D-glycerate + ADP + proton in the cytosol. ATP:(R)-glycerate 3-phosphotransferase Glycine, serine and threonine metabolism EC:2.7.1.31, encoded by 0000000.0.peg.4477.
- Isocitrate + Nicotinamide adenine dinucleotide phosphate <-> oxalatosuccinate(3-) + proton + Nicotinamide adenine dinucleotide phosphate - reduced in the cytosol. Isocitrate:NADP+ oxidoreductase (decarboxylating) Citrate cycle (TCA cycle) EC:1.1.1.42, encoded by 0000000.0.peg.3305.
- oxalatosuccinate(3-) + proton -> 2-Oxoglutarate + carbon dioxide in the cytosol. Oxalosuccinate:NADP+ oxidoreductase (decarboxylating) Citrate cycle (TCA cycle) EC:1.1.1.42, encoded by 0000000.0.peg.3305.
- Formamidopyrimidine nucleoside triphosphate + Water -> 2,5-Diaminopyrimidine nucleoside triphosphate + Formate + proton in the cytosol. Formamidopyrimidine nucleoside triphosphate 7,8-8,9-dihydrolase Folate biosynthesis EC:3.5.4.16, encoded by 0000000.0.peg.2493.
- 0.0078094 acyl carrier protein + 0.092476 Peptidoglycan polymer (n subunits) + 0.50006 L-alanine + 0.0078094 S-Adenosyl-L-methionine + 0.28827 L-argininium(1+) + 0.23468 L-asparagine + 0.23468 L-aspartate(1-) + 40.1701 ATP + 0.0078094 calcium(2+) + 0.0078094 Chloride + 0.0078094 Coenzyme A + 0.0078094 Co2+ + 0.12988 CTP + 0.0078094 Cu2+ + 0.08898 L-cysteine + 0.011747 dATP + 0.011747 dCTP + 0.011747 dGTP + DNA replication + 0.011747 dTTP + 0.0078094 Flavin adenine dinucleotide oxidized + 0.0078094 Fe2+ + 0.0078094 Fe3+ + 0.25601 L-glutamine + 0.25601 L-glutamate(1-) + 0.5958 Glycine + 0.2091 GTP + 34.7965 Water + 0.092623 L-histidine + 0.28255 L-isoleucine + 0.0078094 potassium + 0.43866 L-leucine + 0.33355 L-lysinium(1+) + 0.14934 L-methionine + 0.0078094 magnesium + 0.0078094 Mn2+ + 0.0078094 Nicotinamide adenine dinucleotide + 0.0078094 Nicotinamide adenine dinucleotide phosphate + 0.18056 L-phenylalanine + 0.21543 L-proline + Protein biosynthesis + 0.0078094 Pyridoxal 5'-phosphate + 0.0078094 Riboflavin + RNA transcription + 0.2097 L-serine + 0.0078094 sulfate + 0.24665 L-threonine + 0.055157 L-tryptophan + 0.13425 L-tyrosine + 0.092476 Undecaprenyl diphosphate + 0.14027 UTP + 0.4116 L-valine + 0.0078094 Zinc -> 0.092476 Peptidoglycan polymer (n-1 subunits) + 40 ADP + 0.0078094 apoprotein + Produced biomass + 40 proton + 39.9922 hydrogenphosphate + 0.6024 Diphosphate in the cytosol. biomass0, no gene assigned.
- O-Acetyl-L-homoserine + Reduced thioredoxin + thiosulfate(2-) <-> acetate + proton + L-homocysteine + Sulfite + Oxidized thioredoxin in the cytosol. O-Acetyl-L-homoserine acetate-lyase (EC 2.5.1.49), encoded by 469586.3.peg.3074 or 469586.3.peg.4356.
- Water + Peptide-L-methionine + Oxidized thioredoxin <-> Peptide-L-methionine (R)-S-oxide + Reduced thioredoxin in the cytosol. Peptide-methionine thioredoxin-disulfide S-oxidoreductase, encoded by 0000000.0.peg.4646.

Genes: 469586.3.peg.3074, 469586.3.peg.4356, 0000000.0.peg.4431, 0000000.0.peg.4432, 469586.3.peg.2701, 469586.3.peg.1458, 469586.3.peg.1459, 469586.3.peg.826, 469586.3.peg.827, 469586.3.peg.829, 469586.3.peg.830, 0000000.0.peg.19, 0000000.0.peg.4646, 0000000.0.peg.3305, 0000000.0.peg.4477, 0000000.0.peg.2493